Ubiquinone and other terpenoid-quinone biosynthesis in Listeria monocytogenes
Subsystem of Listeria_monocytogenes_SLCC_2540 (opencobra/cobratoolbox), a genome-scale metabolic model of Listeria monocytogenes. It holds 16 reactions and 9 genes.

- S-Adenosyl-L-methionine + 2-Demethylmenaquinone 8 <=> H+ + S-Adenosyl-L-homocysteine + Menaquinone 8 in the cytosol. S-adenosylmethione:2-demthylmenaquinone methyltransferase (menaquinone 8), encoded by 879089.6.peg.1358.
- S-Adenosyl-L-methionine + Demethylphylloquinone <=> H+ + S-Adenosyl-L-homocysteine + phylloquinone in the cytosol. 2-heptaprenyl-1,4-naphthoquinone methyltransferase (EC 2.1.1.163), encoded by (879089.6.peg.641 or 879089.6.peg.2012) or 879089.6.peg.1358.
- chorismate => pyruvate + 4-hydroxybenzoate in the cytosol. Chorismate pyruvate lyase (EC 4.1.3.40), no gene assigned.
- chorismate <=> Isochorismate in the cytosol. isochorismate synthase (EC 5.4.4.2), encoded by 879089.6.peg.1759 or 879089.6.peg.1759.
- H+ + 2-Oxoglutarate + Isochorismate => CO2 + 2-Succinyl-5-enolpyruvyl-6-hydroxy-3-cyclohexene-1-carboxylate in the cytosol. 2-succinyl-5-enolpyruvyl-6-hydroxy-3-cyclohexene-1-carboxylic-acid synthase, encoded by 879089.6.peg.1758.
- 2-Succinyl-5-enolpyruvyl-6-hydroxy-3-cyclohexene-1-carboxylate => pyruvate + 2-Succinyl-6-hydroxy-2,4-cyclohexadiene-1-carboxylate in the cytosol. 2-succinyl-6-hydroxy-2,4-cyclohexadiene-1-carboxylate synthase (EC 4.2.99.20), no gene assigned.
- 2-Succinyl-6-hydroxy-2,4-cyclohexadiene-1-carboxylate => H2O + o-Succinylbenzoate in the cytosol. O-succinylbenzoate-CoA synthase (EC 4.2.1.113), encoded by 879089.6.peg.2557.
- CoA + ATP + o-Succinylbenzoate => AMP + Diphosphate + O-Succinylbenzoyl-CoA in the cytosol. o-succinylbenzoate-CoA ligase (EC 6.2.1.26), encoded by 879089.6.peg.1755.
- O-Succinylbenzoyl-CoA => CoA + 1,4-Dihydroxy-2-naphthoate in the cytosol. naphthoate synthase (EC 4.1.3.36), encoded by 879089.6.peg.1756.
- 1,4-Dihydroxy-2-naphthoate + Phytyl diphosphate <=> H+ + CO2 + Diphosphate + Demethylphylloquinone in the cytosol. 1,4-dihydroxy-2-naphthoate octaprenyltransferase (EC 2.5.1.74), encoded by 879089.6.peg.1760.
- H+ + 1,4-Dihydroxy-2-naphthoate + all-trans-Octaprenyl diphosphate => CO2 + Diphosphate + 2-Demethylmenaquinol 8 in the cytosol. 1,4-dihydroxy-2-naphthoate octaprenyltransferase (EC 2.5.1.74), encoded by 879089.6.peg.1760.
- 3 H2O + 2 ATP + NAD+ + 2-Octaprenyl-6-methoxyphenol => 3 H+ + 2 phosphate + NADH + 2 ADP + 2-Octaprenyl-6-methoxy-1,4-benzoquinol in the cytosol. 2-octaprenyl-6-methoxyphenol hydroxylase (anaerobic), no gene assigned.
- S-Adenosyl-L-methionine + 2-Octaprenyl-6-methoxy-1,4-benzoquinol => H+ + S-Adenosyl-L-homocysteine + 2-Octaprenyl-3-methyl-6-methoxy- 1,4-benzoquinol in the cytosol. 2-Octaprenyl-6-methoxy-benzoquinol methylase (EC 2.1.1.201), no gene assigned.
- 3 H2O + 2 ATP + NAD+ + 2-Octaprenyl-3-methyl-6-methoxy- 1,4-benzoquinol => 3 H+ + 2 phosphate + NADH + 2 ADP + 2-Octaprenyl-3-methyl-5-hydroxy-6-methoxy-1,4-benzoquinol in the cytosol. 2-Octaprenyl-3-methyl-6-methoxy-1,4-benzoquinol hydroxylase (anaerobic), no gene assigned.
- S-Adenosyl-L-methionine + 2-Octaprenyl-3-methyl-5-hydroxy-6-methoxy-1,4-benzoquinol => H+ + S-Adenosyl-L-homocysteine + Ubiquinol-8 in the cytosol. 3-Dimethylubiquinonol 3-methyltransferase (EC 2.1.1.64), no gene assigned.
- 3 H2O + 2 ATP + NAD+ + 2-Octaprenylphenol => 3 H+ + 2 phosphate + NADH + 2 ADP + 2-Octaprenyl-6-hydroxyphenol in the cytosol. 2-Octaprenylphenol hydroxylase (anaerobic), no gene assigned.